Pathway: Histidine metabolism - Legionella pneumophila 2300/99 Alcoy (serogroup 1)
KEGG pathway lpa00340
Organism: Legionella pneumophila 2300/99 Alcoy (serogroup 1) (Prokaryotes > Bacteria > other Gammaproteobacteria > Legionella)
The steps and any description are KEGG's general ones. This genome's genes are matched to them by orthology.
Class: Metabolism > Amino acid metabolism

Histidine biosynthesis, PRPP => histidine (module M00026, complete in this genome):
(1) 5-Phospho-alpha-D-ribose 1-diphosphate <=> 1-(5-Phospho-D-ribosyl)-ATP. 1-(5-Phospho-D-ribosyl)-ATP + Diphosphate <=> ATP + 5-Phospho-alpha-D-ribose 1-diphosphate (R01071, EC 2.4.2.17). Catalysed by ATP phosphoribosyltransferase: hisG (lpa_01858).
(2) 1-(5-Phospho-D-ribosyl)-ATP => Phosphoribosyl-AMP. 1-(5-Phospho-D-ribosyl)-ATP + H2O <=> Phosphoribosyl-AMP + Diphosphate (R04035, EC 3.6.1.31). Catalysed by phosphoribosyl-AMP cyclohydrolase / phosphoribosyl-ATP pyrophosphohydrolase: lpa_01851.
(3) Phosphoribosyl-AMP => 5-(5-Phospho-D-ribosylaminoformimino)-1-(5-phosphoribosyl)-imidazole-4-carboxamide. Phosphoribosyl-AMP + H2O <=> 5-(5-Phospho-D-ribosylaminoformimino)-1-(5-phosphoribosyl)-imidazole-4-carboxamide (R04037, EC 3.5.4.19). Catalysed by phosphoribosyl-AMP cyclohydrolase / phosphoribosyl-ATP pyrophosphohydrolase: lpa_01851.
(4) 5-(5-Phospho-D-ribosylaminoformimino)-1-(5-phosphoribosyl)-imidazole-4-carboxamide <=> N-(5'-Phospho-D-1'-ribulosylformimino)-5-amino-1-(5''-phospho-D-ribosyl)-4-imidazolecarboxamide (R04640, EC 5.3.1.16). Catalysed by phosphoribosylformimino-5-aminoimidazole carboxamide ribotide isomerase: hisA (lpa_01853).
(5) N-(5'-Phospho-D-1'-ribulosylformimino)-5-amino-1-(5''-phospho-D-ribosyl)-4-imidazolecarboxamide => D-erythro-1-(Imidazol-4-yl)glycerol 3-phosphate. N-(5'-Phospho-D-1'-ribulosylformimino)-5-amino-1-(5''-phospho-D-ribosyl)-4-imidazolecarboxamide + L-Glutamine <=> D-erythro-1-(Imidazol-4-yl)glycerol 3-phosphate + 1-(5'-Phosphoribosyl)-5-amino-4-imidazolecarboxamide + L-Glutamate (R04558, EC 4.3.2.10). Catalysed by imidazole glycerol-phosphate synthase subunit HisF: hisF (lpa_01852), hisF (lpa_01156); imidazole glycerol-phosphate synthase subunit HisH: hisH (lpa_01854), hisH (lpa_01157).
(6) D-erythro-1-(Imidazol-4-yl)glycerol 3-phosphate => 3-(Imidazol-4-yl)-2-oxopropyl phosphate. D-erythro-1-(Imidazol-4-yl)glycerol 3-phosphate <=> 3-(Imidazol-4-yl)-2-oxopropyl phosphate + H2O (R03457, EC 4.2.1.19). Catalysed by imidazoleglycerol-phosphate dehydratase / histidinol-phosphatase: hisB (lpa_01855).
(7) 3-(Imidazol-4-yl)-2-oxopropyl phosphate <=> L-Histidinol phosphate. L-Histidinol phosphate + 2-Oxoglutarate <=> 3-(Imidazol-4-yl)-2-oxopropyl phosphate + L-Glutamate (R03243, EC 2.6.1.9). Catalysed by histidinol-phosphate aminotransferase: hisC (lpa_01856), hisC (lpa_02915).
(8) L-Histidinol phosphate => L-Histidinol. L-Histidinol phosphate + H2O <=> L-Histidinol + Orthophosphate (R03013, EC 3.1.3.15). Catalysed by imidazoleglycerol-phosphate dehydratase / histidinol-phosphatase: hisB.
(9) L-Histidinol => L-Histidinal. L-Histidinol + NAD+ <=> L-Histidinal + NADH + H+ (R03012, EC 1.1.1.23). Catalysed by histidinol dehydrogenase: hisD (lpa_01857).
(10) L-Histidinal => L-Histidine. L-Histidinal + H2O + NAD+ <=> L-Histidine + NADH + H+ (R01163, EC 1.1.1.23). Catalysed by histidinol dehydrogenase: hisD.

Histidine degradation, histidine => N-formiminoglutamate => glutamate (module M00045, complete in this genome):
(1) L-Histidine => Urocanate. L-Histidine <=> Urocanate + Ammonia (R01168, EC 4.3.1.3). Catalysed by histidine ammonia-lyase: hutH (lpa_02032).
(2) Urocanate => 4-Imidazolone-5-propanoate. 4-Imidazolone-5-propanoate <=> Urocanate + H2O (R02914, EC 4.2.1.49). Catalysed by urocanate hydratase: hutU (lpa_02030).
(3) 4-Imidazolone-5-propanoate => N-Formimino-L-glutamate. 4-Imidazolone-5-propanoate + H2O <=> N-Formimino-L-glutamate (R02288, EC 3.5.2.7). Catalysed by imidazolonepropionase: hutI (lpa_01100).
(4) N-Formimino-L-glutamate => N-Formyl-L-glutamate. Reaction R02286. No gene is listed for this step.
(5) N-Formyl-L-glutamate => L-Glutamate. Reaction R00525. No gene is listed for this step.
- Alternative to steps 4-5: N-Formimino-L-glutamate => L-Glutamate. N-Formimino-L-glutamate + H2O <=> L-Glutamate + Formamide (R02285, EC 3.5.3.8). Catalysed by formiminoglutamase: speB (lpa_01097).

Modules complete in this genome:
- Histidine biosynthesis, PRPP => histidine (M00026)
- Histidine degradation, histidine => N-formiminoglutamate => glutamate (M00045)
